Taurine and hypotaurine metabolism in an organism or community that the file does not name
Subsystem of complete metabolite info (LewisLabUCSD/celegans_reconciliation), a genome-scale metabolic model of an organism or community that the file does not name. It holds 7 reactions and 8 genes.

1. 3-Sulfino-L-alanine carboxy-lyase (RC02466)
   H+ [mitochondrion] + 3-Sulfino-L-alanine [cytosol] -> CO2 [extracellular space] + Hypotaurine [cytosol]
   Genes: unc-25

2. Hypotaurine oxidase (RC01681)
   2 H+ [mitochondrion] + O2 [extracellular space] + 2 Hypotaurine [cytosol] -> 2 Taurine [cytosol]
   Genes: unknown gene

3. (5-L-glutamyl)-peptide:taurine 5-glutamyltransferase (RC01687)
   Taurine [cytosol] + Reduced glutathione [nucleus] <-> Cys-Gly [mitochondrion] + 5-L-Glutamyl-taurine [extracellular space]
   Genes: C53D5.5 or H14N18.4 or T03D8.6 or T19H12.6 or Y7A9A.1 or Y97E10AR.2

4. glutaurine demand (DMN0059)
   5-L-Glutamyl-taurine ->  (extracellular space)
   Genes: NA

5. sulfinic acid oxidation (RCC0074)
   H+ [mitochondrion] + Hydrogen peroxide [nucleus] + 3-Sulfino-L-alanine [cytosol] -> H2O [cytosol] + L-Cysteate [cytosol]
   Genes: NA

6. 3-Sulfo-L-alanine carboxy-lyase (taurine-forming) (RC01682)
   H+ [mitochondrion] + L-Cysteate [cytosol] -> CO2 [extracellular space] + Taurine [cytosol]
   Genes: unc-25

7. sulfinic acid oxidation (RMC0074)
   H+ [cytosol] + 3-Sulfino-L-alanine [mitochondrion] + Hydrogen peroxide [extracellular space] -> H2O [extracellular space] + L-Cysteate [extracellular space]
   Genes: NA

Genes: unc-25, NA, C53D5.5, H14N18.4, T03D8.6, T19H12.6, Y7A9A.1, Y97E10AR.2